Glycerophospholipid metabolism in Saccharomyces cerevisiae S288C (part 1 of 3)
Subsystem of Model Exported from COBRA Toolbox (hongzhonglu/yeast_GEM_multi_omics_analysis), a genome-scale metabolic model of Saccharomyces cerevisiae S288C. It holds 414 reactions and 23 genes.

- ATP + ethanolamine => ADP + H+ + O-phosphoethanolamine in the cytoplasm. ethanolamine kinase, encoded by EKI1 or CKI1.
- FAD + glycerol 3-phosphate + H+ => dihydroxyacetone phosphate + FADH2 in the cytoplasm. glycerol-3-phosphate dehydrogenase (fad), encoded by GUT2. model.S(606,384) curated (PR #222)
- dihydroxyacetone phosphate + H+ + NADH => glycerol 3-phosphate + NAD in the cytoplasm. glycerol-3-phosphate dehydrogenase (NAD), encoded by GPD1 or GPD2.
- H+ + NADPH + acylglycerone phosphate (16:0) => NADP(+) + 1-acyl-sn-glycerol 3-phosphate (16:0) in the cytoplasm. acyl dhap reductase (16:0), ER membrane, encoded by AYR1.
- H+ + NADPH + acylglycerone phosphate (16:1) => NADP(+) + 1-acyl-sn-glycerol 3-phosphate (16:1) in the cytoplasm. acyl dhap reductase (16:1), ER membrane, encoded by AYR1.
- H+ + NADPH + acylglycerone phosphate (18:0) => NADP(+) + 1-acyl-sn-glycerol 3-phosphate (18:0) in the cytoplasm. acyl dhap reductase (18:0), ER membrane, encoded by AYR1.
- H+ + NADPH + acylglycerone phosphate (18:1) => NADP(+) + 1-acyl-sn-glycerol 3-phosphate (18:1) in the cytoplasm. acyl dhap reductase (18:1), ER membrane, encoded by AYR1.
- H+ + acylglycerone phosphate (16:0) + NADPH => 1-acyl-sn-glycerol 3-phosphate (16:0) + NADP(+) in the cytoplasm. acyl dhap reductase (16:0), lipid particle, encoded by AYR1.
- H+ + acylglycerone phosphate (16:1) + NADPH => 1-acyl-sn-glycerol 3-phosphate (16:1) + NADP(+) in the cytoplasm. acyl dhap reductase (16:1), lipid particle, encoded by AYR1.
- H+ + acylglycerone phosphate (18:0) + NADPH => 1-acyl-sn-glycerol 3-phosphate (18:0) + NADP(+) in the cytoplasm. acyl dhap reductase (18:0), lipid particle, encoded by AYR1.
- H+ + acylglycerone phosphate (18:1) + NADPH => 1-acyl-sn-glycerol 3-phosphate (18:1) + NADP(+) in the cytoplasm. acyl dhap reductase (18:1), lipid particle, encoded by AYR1.
- H+ + phosphatidate (1-16:0, 2-16:1) + CTP <=> diphosphate + CDP-diacylglycerol (1-16:0, 2-16:1) in the cytoplasm. CDP-diacylglycerol synthase (1-16:0, 2-16:1), ER membrane, encoded by CDS1.
- CDP-diacylglycerol (1-16:0, 2-16:1) + L-serine => 2 H+ + CMP + phosphatidyl-L-serine (1-16:0, 2-16:1) in the cytoplasm. PS synthase (1-16:0, 2-16:1), ER membrane, encoded by CHO1. model.S(1281,1138) curated (PR #222)
- H+ + phosphatidate (1-16:1, 2-16:1) + CTP <=> diphosphate + CDP-diacylglycerol (1-16:1, 2-16:1) in the cytoplasm. CDP-diacylglycerol synthase (1-16:1, 2-16:1), ER membrane, encoded by CDS1.
- CDP-diacylglycerol (1-16:1, 2-16:1) + L-serine => 2 H+ + CMP + phosphatidyl-L-serine (1-16:1, 2-16:1) in the cytoplasm. PS synthase (1-16:1, 2-16:1), ER membrane, encoded by CHO1. model.S(1281,1139) curated (PR #222)
- H+ + phosphatidate (1-18:0, 2-16:1) + CTP <=> diphosphate + CDP-diacylglycerol (1-18:0, 2-16:1) in the cytoplasm. CDP-diacylglycerol synthase (1-18:0, 2-16:1), ER membrane, encoded by CDS1.
- CDP-diacylglycerol (1-18:0, 2-16:1) + L-serine => 2 H+ + CMP + phosphatidyl-L-serine (1-18:0, 2-16:1) in the cytoplasm. PS synthase (1-18:0, 2-16:1), ER membrane, encoded by CHO1. model.S(1281,1140) curated (PR #222)
- H+ + phosphatidate (1-16:0, 2-18:1) + CTP <=> diphosphate + CDP-diacylglycerol (1-16:0, 2-18:1) in the cytoplasm. CDP-diacylglycerol synthase (1-16:0, 2-18:1), ER membrane, encoded by CDS1.
- CDP-diacylglycerol (1-16:0, 2-18:1) + L-serine => 2 H+ + CMP + phosphatidyl-L-serine (1-16:0, 2-18:1) in the cytoplasm. PS synthase (1-16:0, 2-18:1), ER membrane, encoded by CHO1. model.S(1281,1142) curated (PR #222)
- H+ + phosphatidate (1-18:0, 2-18:1) + CTP <=> diphosphate + CDP-diacylglycerol (1-18:0, 2-18:1) in the cytoplasm. CDP-diacylglycerol synthase (1-18:0, 2-18:1), ER membrane, encoded by CDS1.
- CDP-diacylglycerol (1-18:0, 2-18:1) + L-serine => 2 H+ + CMP + phosphatidyl-L-serine (1-18:0, 2-18:1) in the cytoplasm. PS synthase (1-18:0, 2-18:1), ER membrane, encoded by CHO1. model.S(1281,1144) curated (PR #222)
- CDP-diacylglycerol (1-18:1, 2-16:1) + L-serine => 2 H+ + CMP + phosphatidyl-L-serine (1-18:1, 2-16:1) in the cytoplasm. PS synthase (1-18:1, 2-16:1), ER membrane, encoded by CHO1. model.S(1281,1141) curated (PR #222)
- CDP-diacylglycerol (1-16:1, 2-18:1) + L-serine => 2 H+ + CMP + phosphatidyl-L-serine (1-16:1, 2-18:1) in the cytoplasm. PS synthase (1-16:1, 2-18:1), ER membrane, encoded by CHO1. model.S(1281,1143) curated (PR #222)
- CDP-diacylglycerol (1-18:1, 2-18:1) + L-serine => 2 H+ + CMP + phosphatidyl-L-serine (1-18:1, 2-18:1) in the cytoplasm. PS synthase (1-18:1, 2-18:1), ER membrane, encoded by CHO1. model.S(1281,1145) curated (PR #222)
- stearoyl-CoA + sn-2-acyl-1-lysophosphatidylinositol (16:1) <=> CoA + 1-phosphatidyl-1D-myo-inositol (1-18:0, 2-16:1) in the cytoplasm. lysoPI acyltransferase (1-18:0, 2-16:1), ER membrane, encoded by CST26.
- stearoyl-CoA + sn-2-acyl-1-lysophosphatidylinositol (18:1) <=> CoA + 1-phosphatidyl-1D-myo-inositol (1-18:0, 2-18:1) in the cytoplasm. lysoPI acyltransferase (1-18:0, 2-18:1), ER membrane, encoded by CST26.
- phosphatidyl-L-serine (1-16:0, 2-16:1) => CO2 + phosphatidylethanolamine (1-16:0, 2-16:1) in the cytoplasm. PS decarboxylase (1-16:0, 2-16:1), mitochondrial membrane, encoded by PSD1. model.S(1588,1156) curated (PR #222)
- phosphatidyl-L-serine (1-16:1, 2-16:1) => CO2 + phosphatidylethanolamine (1-16:1, 2-16:1) in the cytoplasm. PS decarboxylase (1-16:1, 2-16:1), mitochondrial membrane, encoded by PSD1. model.S(1588,1157) curated (PR #222)
- phosphatidyl-L-serine (1-18:0, 2-16:1) => CO2 + phosphatidylethanolamine (1-18:0, 2-16:1) in the cytoplasm. PS decarboxylase (1-18:0, 2-16:1), mitochondrial membrane, encoded by PSD1. model.S(1588,1158) curated (PR #222)
- phosphatidyl-L-serine (1-18:1, 2-16:1) => CO2 + phosphatidylethanolamine (1-18:1, 2-16:1) in the cytoplasm. PS decarboxylase (1-18:1, 2-16:1), mitochondrial membrane, encoded by PSD1. model.S(1588,1159) curated (PR #222)
- phosphatidyl-L-serine (1-16:0, 2-18:1) => CO2 + phosphatidylethanolamine (1-16:0, 2-18:1) in the cytoplasm. PS decarboxylase (1-16:0, 2-18:1), mitochondrial membrane, encoded by PSD1. model.S(1588,1160) curated (PR #222)
- phosphatidyl-L-serine (1-16:1, 2-18:1) => CO2 + phosphatidylethanolamine (1-16:1, 2-18:1) in the cytoplasm. PS decarboxylase (1-16:1, 2-18:1), mitochondrial membrane, encoded by PSD1. model.S(1588,1161) curated (PR #222)
- phosphatidyl-L-serine (1-18:0, 2-18:1) => CO2 + phosphatidylethanolamine (1-18:0, 2-18:1) in the cytoplasm. PS decarboxylase (1-18:0, 2-18:1), mitochondrial membrane, encoded by PSD1. model.S(1588,1162) curated (PR #222)
- phosphatidyl-L-serine (1-18:1, 2-18:1) => CO2 + phosphatidylethanolamine (1-18:1, 2-18:1) in the cytoplasm. PS decarboxylase (1-18:1, 2-18:1), mitochondrial membrane, encoded by PSD1. model.S(1588,1163) curated (PR #222)
- diglyceride (1-16:0, 2-16:1) + CDP-ethanolamine => H+ + CMP + phosphatidylethanolamine (1-16:0, 2-16:1) in the cytoplasm. ethanolaminephosphotransferase (1-16:0, 2-16:1), ER membrane, encoded by EPT1.
- phosphatidylethanolamine (1-16:0, 2-16:1) + S-adenosyl-L-methionine => H+ + S-adenosyl-L-homocysteine + phosphatidyl-N-methylethanolamine (1-16:0, 2-16:1) in the cytoplasm. PE methyltransferase (1-16:0, 2-16:1), ER membrane, encoded by CHO2 or OPI3.
- S-adenosyl-L-methionine + phosphatidyl-N-methylethanolamine (1-16:0, 2-16:1) => H+ + S-adenosyl-L-homocysteine + phosphatidyl-N,N-dimethylethanolamine (1-16:0, 2-16:1) in the cytoplasm. phosphatidyl-N-methylethanolamine methyltransferase (1-16:0, 2-16:1), ER membrane, encoded by OPI3.
- S-adenosyl-L-methionine + phosphatidyl-N,N-dimethylethanolamine (1-16:0, 2-16:1) => H+ + S-adenosyl-L-homocysteine + phosphatidylcholine (1-16:0, 2-16:1) in the cytoplasm. phosphatidyl-N,N-dimethylethanolamine methyltransferase (1-16:0, 2-16:1), ER membrane, encoded by OPI3.
- diglyceride (1-16:1, 2-16:1) + CDP-ethanolamine => H+ + CMP + phosphatidylethanolamine (1-16:1, 2-16:1) in the cytoplasm. ethanolaminephosphotransferase (1-16:1, 2-16:1), ER membrane, encoded by EPT1.
- S-adenosyl-L-methionine + phosphatidylethanolamine (1-16:1, 2-16:1) => H+ + S-adenosyl-L-homocysteine + phosphatidyl-N-methylethanolamine (1-16:1, 2-16:1) in the cytoplasm. PE methyltransferase (1-16:1, 2-16:1), ER membrane, encoded by CHO2 or OPI3.
- S-adenosyl-L-methionine + phosphatidyl-N-methylethanolamine (1-16:1, 2-16:1) => H+ + S-adenosyl-L-homocysteine + phosphatidyl-N,N-dimethylethanolamine (1-16:1, 2-16:1) in the cytoplasm. phosphatidyl-N-methylethanolamine methyltransferase (1-16:1, 2-16:1), ER membrane, encoded by OPI3.
- S-adenosyl-L-methionine + phosphatidyl-N,N-dimethylethanolamine (1-16:1, 2-16:1) => H+ + S-adenosyl-L-homocysteine + phosphatidylcholine (1-16:1, 2-16:1) in the cytoplasm. phosphatidyl-N,N-dimethylethanolamine methyltransferase (1-16:1, 2-16:1), ER membrane, encoded by OPI3.
- diglyceride (1-18:0, 2-16:1) + CDP-ethanolamine => H+ + CMP + phosphatidylethanolamine (1-18:0, 2-16:1) in the cytoplasm. ethanolaminephosphotransferase (1-18:0, 2-16:1), ER membrane, encoded by EPT1.
- S-adenosyl-L-methionine + phosphatidylethanolamine (1-18:0, 2-16:1) => H+ + S-adenosyl-L-homocysteine + phosphatidyl-N-methylethanolamine (1-18:0, 2-16:1) in the cytoplasm. PE methyltransferase (1-18:0, 2-16:1), ER membrane, encoded by CHO2 or OPI3.
- S-adenosyl-L-methionine + phosphatidyl-N-methylethanolamine (1-18:0, 2-16:1) => H+ + S-adenosyl-L-homocysteine + phosphatidyl-N,N-dimethylethanolamine (1-18:0, 2-16:1) in the cytoplasm. phosphatidyl-N-methylethanolamine methyltransferase (1-18:0, 2-16:1), ER membrane, encoded by OPI3.
- S-adenosyl-L-methionine + phosphatidyl-N,N-dimethylethanolamine (1-18:0, 2-16:1) => H+ + S-adenosyl-L-homocysteine + phosphatidylcholine (1-18:0, 2-16:1) in the cytoplasm. phosphatidyl-N,N-dimethylethanolamine methyltransferase (1-18:0, 2-16:1), ER membrane, encoded by OPI3.
- diglyceride (1-18:1, 2-16:1) + CDP-ethanolamine => H+ + CMP + phosphatidylethanolamine (1-18:1, 2-16:1) in the cytoplasm. ethanolaminephosphotransferase (1-18:1, 2-16:1), ER membrane, encoded by EPT1.
- S-adenosyl-L-methionine + phosphatidylethanolamine (1-18:1, 2-16:1) => H+ + S-adenosyl-L-homocysteine + phosphatidyl-N-methylethanolamine (1-18:1, 2-16:1) in the cytoplasm. PE methyltransferase (1-18:1, 2-16:1), ER membrane, encoded by CHO2 or OPI3.
- S-adenosyl-L-methionine + phosphatidyl-N-methylethanolamine (1-18:1, 2-16:1) => H+ + S-adenosyl-L-homocysteine + phosphatidyl-N,N-dimethylethanolamine (1-18:1, 2-16:1) in the cytoplasm. phosphatidyl-N-methylethanolamine methyltransferase (1-18:1, 2-16:1), ER membrane, encoded by OPI3.
- S-adenosyl-L-methionine + phosphatidyl-N,N-dimethylethanolamine (1-18:1, 2-16:1) => H+ + S-adenosyl-L-homocysteine + phosphatidylcholine (1-18:1, 2-16:1) in the cytoplasm. phosphatidyl-N,N-dimethylethanolamine methyltransferase (1-18:1, 2-16:1), ER membrane, encoded by OPI3.
- diglyceride (1-16:0, 2-18:1) + CDP-ethanolamine => H+ + CMP + phosphatidylethanolamine (1-16:0, 2-18:1) in the cytoplasm. ethanolaminephosphotransferase (1-16:0, 2-18:1), ER membrane, encoded by EPT1.
- S-adenosyl-L-methionine + phosphatidylethanolamine (1-16:0, 2-18:1) => H+ + S-adenosyl-L-homocysteine + phosphatidyl-N-methylethanolamine (1-16:0, 2-18:1) in the cytoplasm. PE methyltransferase (1-16:0, 2-18:1), ER membrane, encoded by CHO2 or OPI3.
- S-adenosyl-L-methionine + phosphatidyl-N-methylethanolamine (1-16:0, 2-18:1) => H+ + S-adenosyl-L-homocysteine + phosphatidyl-N,N-dimethylethanolamine (1-16:0, 2-18:1) in the cytoplasm. phosphatidyl-N-methylethanolamine methyltransferase (1-16:0, 2-18:1), ER membrane, encoded by OPI3.
- S-adenosyl-L-methionine + phosphatidyl-N,N-dimethylethanolamine (1-16:0, 2-18:1) => H+ + S-adenosyl-L-homocysteine + phosphatidylcholine (1-16:0, 2-18:1) in the cytoplasm. phosphatidyl-N,N-dimethylethanolamine methyltransferase (1-16:0, 2-18:1), ER membrane, encoded by OPI3.
- diglyceride (1-16:1, 2-18:1) + CDP-ethanolamine => H+ + CMP + phosphatidylethanolamine (1-16:1, 2-18:1) in the cytoplasm. ethanolaminephosphotransferase (1-16:1, 2-18:1), ER membrane, encoded by EPT1.
- S-adenosyl-L-methionine + phosphatidylethanolamine (1-16:1, 2-18:1) => H+ + S-adenosyl-L-homocysteine + phosphatidyl-N-methylethanolamine (1-16:1, 2-18:1) in the cytoplasm. PE methyltransferase (1-16:1, 2-18:1), ER membrane, encoded by CHO2 or OPI3.
- S-adenosyl-L-methionine + phosphatidyl-N-methylethanolamine (1-16:1, 2-18:1) => H+ + S-adenosyl-L-homocysteine + phosphatidyl-N,N-dimethylethanolamine (1-16:1, 2-18:1) in the cytoplasm. phosphatidyl-N-methylethanolamine methyltransferase (1-16:1, 2-18:1), ER membrane, encoded by OPI3.
- S-adenosyl-L-methionine + phosphatidyl-N,N-dimethylethanolamine (1-16:1, 2-18:1) => H+ + S-adenosyl-L-homocysteine + phosphatidylcholine (1-16:1, 2-18:1) in the cytoplasm. phosphatidyl-N,N-dimethylethanolamine methyltransferase (1-16:1, 2-18:1), ER membrane, encoded by OPI3.
- diglyceride (1-18:0, 2-18:1) + CDP-ethanolamine => H+ + CMP + phosphatidylethanolamine (1-18:0, 2-18:1) in the cytoplasm. ethanolaminephosphotransferase (1-18:0, 2-18:1), ER membrane, encoded by EPT1.
- S-adenosyl-L-methionine + phosphatidylethanolamine (1-18:0, 2-18:1) => H+ + S-adenosyl-L-homocysteine + phosphatidyl-N-methylethanolamine (1-18:0, 2-18:1) in the cytoplasm. PE methyltransferase (1-18:0, 2-18:1), ER membrane, encoded by CHO2 or OPI3.
- S-adenosyl-L-methionine + phosphatidyl-N-methylethanolamine (1-18:0, 2-18:1) => H+ + S-adenosyl-L-homocysteine + phosphatidyl-N,N-dimethylethanolamine (1-18:0, 2-18:1) in the cytoplasm. phosphatidyl-N-methylethanolamine methyltransferase (1-18:0, 2-18:1), ER membrane, encoded by OPI3.
- S-adenosyl-L-methionine + phosphatidyl-N,N-dimethylethanolamine (1-18:0, 2-18:1) => H+ + S-adenosyl-L-homocysteine + phosphatidylcholine (1-18:0, 2-18:1) in the cytoplasm. phosphatidyl-N,N-dimethylethanolamine methyltransferase (1-18:0, 2-18:1), ER membrane, encoded by OPI3.
- diglyceride (1-18:1, 2-18:1) + CDP-ethanolamine => H+ + CMP + phosphatidylethanolamine (1-18:1, 2-18:1) in the cytoplasm. ethanolaminephosphotransferase (1-18:1, 2-18:1), ER membrane, encoded by EPT1.
- S-adenosyl-L-methionine + phosphatidylethanolamine (1-18:1, 2-18:1) => H+ + S-adenosyl-L-homocysteine + phosphatidyl-N-methylethanolamine (1-18:1, 2-18:1) in the cytoplasm. PE methyltransferase (1-18:1, 2-18:1), ER membrane, encoded by CHO2 or OPI3.
- S-adenosyl-L-methionine + phosphatidyl-N-methylethanolamine (1-18:1, 2-18:1) => H+ + S-adenosyl-L-homocysteine + phosphatidyl-N,N-dimethylethanolamine (1-18:1, 2-18:1) in the cytoplasm. phosphatidyl-N-methylethanolamine methyltransferase (1-18:1, 2-18:1), ER membrane, encoded by OPI3.
- S-adenosyl-L-methionine + phosphatidyl-N,N-dimethylethanolamine (1-18:1, 2-18:1) => H+ + S-adenosyl-L-homocysteine + phosphatidylcholine (1-18:1, 2-18:1) in the cytoplasm. phosphatidyl-N,N-dimethylethanolamine methyltransferase (1-18:1, 2-18:1), ER membrane, encoded by OPI3.
- diglyceride (1-16:0, 2-16:1) + CDP-choline => H+ + CMP + phosphatidylcholine (1-16:0, 2-16:1) in the cytoplasm. cholinephosphotransferase (1-16:0, 2-16:1), ER membrane, encoded by EPT1 or CPT1.
- diglyceride (1-16:1, 2-16:1) + CDP-choline => H+ + CMP + phosphatidylcholine (1-16:1, 2-16:1) in the cytoplasm. cholinephosphotransferase (1-16:1, 2-16:1), ER membrane, encoded by EPT1 or CPT1.
- diglyceride (1-18:0, 2-16:1) + CDP-choline => H+ + CMP + phosphatidylcholine (1-18:0, 2-16:1) in the cytoplasm. cholinephosphotransferase (1-18:0, 2-16:1), ER membrane, encoded by EPT1 or CPT1.
- diglyceride (1-18:1, 2-16:1) + CDP-choline => H+ + CMP + phosphatidylcholine (1-18:1, 2-16:1) in the cytoplasm. cholinephosphotransferase (1-18:1, 2-16:1), ER membrane, encoded by EPT1 or CPT1.
- diglyceride (1-16:0, 2-18:1) + CDP-choline => H+ + CMP + phosphatidylcholine (1-16:0, 2-18:1) in the cytoplasm. cholinephosphotransferase (1-16:0, 2-18:1), ER membrane, encoded by EPT1 or CPT1.
- diglyceride (1-16:1, 2-18:1) + CDP-choline => H+ + CMP + phosphatidylcholine (1-16:1, 2-18:1) in the cytoplasm. cholinephosphotransferase (1-16:1, 2-18:1), ER membrane, encoded by EPT1 or CPT1.
- diglyceride (1-18:0, 2-18:1) + CDP-choline => H+ + CMP + phosphatidylcholine (1-18:0, 2-18:1) in the cytoplasm. cholinephosphotransferase (1-18:0, 2-18:1), ER membrane, encoded by EPT1 or CPT1.
- diglyceride (1-18:1, 2-18:1) + CDP-choline => H+ + CMP + phosphatidylcholine (1-18:1, 2-18:1) in the cytoplasm. cholinephosphotransferase (1-18:1, 2-18:1), ER membrane, encoded by EPT1 or CPT1.
- 3-(3-sn-phosphatidyl)-sn-glycerol 1-phosphate (1-16:0, 2-16:1) + H2O => 2 H+ + phosphatidylglycerol (1-16:0, 2-16:1) + phosphate in the cytoplasm. PGP phosphatase (1-16:0, 2-16:1), mitochondrial membrane, encoded by GEP4. model.S(1588,1234) curated (PR #222)
- CDP-diacylglycerol (1-16:0, 2-16:1) + phosphatidylglycerol (1-16:0, 2-16:1) => 2 H+ + CMP + cardiolipin (1-16:0, 2-16:1, 3-16:0, 4-16:1) in the cytoplasm. CL synthase (1-16:0, 2-16:1, 3-16:0, 4-16:1), mitochondrial membrane, encoded by CRD1. model.S(1588,1240) curated (PR #222)
- H2O + cardiolipin (1-16:0, 2-16:1, 3-16:0, 4-16:1) => H+ + monolysocardiolipin (2-16:1, 3-16:0, 4-16:1) + palmitate in the cytoplasm. CL (1-16:0, 2-16:1, 3-16:0, 4-16:1) phospholipase (1-position), mitochondrial membrane, encoded by CLD1.
- monolysocardiolipin (2-16:1, 3-16:0, 4-16:1) + phosphatidylcholine (1-16:0, 2-16:1) <=> cardiolipin (1-16:1, 2-16:1, 3-16:0, 4-16:1) + 1-acylglycerophosphocholine (16:0) in the cytoplasm. MLCL (2-16:1, 3-16:0, 4-16:1):PC (1-16:0, 2-16:1) acyltransferase, mitochondrial membrane, encoded by TAZ1.
- H2O + cardiolipin (1-16:1, 2-16:1, 3-16:0, 4-16:1) => H+ + palmitate + monolysocardiolipin (1-16:1, 2-16:1, 4-16:1) in the cytoplasm. CL (1-16:1, 2-16:1, 3-16:0, 4-16:1) phospholipase (3-position), mitochondrial membrane, encoded by CLD1.
- monolysocardiolipin (1-16:1, 2-16:1, 4-16:1) + phosphatidylcholine (1-16:0, 2-16:1) <=> cardiolipin (1-16:1, 2-16:1, 3-16:1, 4-16:1) + 1-acylglycerophosphocholine (16:0) in the cytoplasm. MLCL (1-16:1, 2-16:1, 4-16:1):PC (1-16:0, 2-16:1) acyltransferase, mitochondrial membrane, encoded by TAZ1.
- monolysocardiolipin (2-16:1, 3-16:1, 4-16:1) + phosphatidylcholine (1-16:0, 2-16:1) <=> cardiolipin (1-16:1, 2-16:1, 3-16:1, 4-16:1) + 1-acylglycerophosphocholine (16:0) in the cytoplasm. MLCL (2-16:1, 3-16:1, 4-16:1):PC (1-16:0, 2-16:1) acyltransferase, mitochondrial membrane, encoded by TAZ1.
- monolysocardiolipin (2-16:1, 3-16:1, 4-16:1) + phosphatidylcholine (1-16:1, 2-16:1) <=> cardiolipin (1-16:1, 2-16:1, 3-16:1, 4-16:1) + 1-acylglycerophosphocholine (16:1) in the cytoplasm. MLCL (2-16:1, 3-16:1, 4-16:1):PC (1-16:1, 2-16:1) acyltransferase, mitochondrial membrane, encoded by TAZ1.
- monolysocardiolipin (2-16:1, 3-16:1, 4-16:1) + phosphatidylcholine (1-18:0, 2-16:1) <=> cardiolipin (1-16:1, 2-16:1, 3-16:1, 4-16:1) + 1-acylglycerophosphocholine (18:0) in the cytoplasm. MLCL (2-16:1, 3-16:1, 4-16:1):PC (1-18:0, 2-16:1) acyltransferase, mitochondrial membrane, encoded by TAZ1.
- monolysocardiolipin (2-16:1, 3-16:1, 4-16:1) + phosphatidylcholine (1-18:1, 2-16:1) <=> cardiolipin (1-16:1, 2-16:1, 3-16:1, 4-16:1) + 1-acylglycerophosphocholine (18:1) in the cytoplasm. MLCL (2-16:1, 3-16:1, 4-16:1):PC (1-18:1, 2-16:1) acyltransferase, mitochondrial membrane, encoded by TAZ1.
- monolysocardiolipin (1-16:1, 2-16:1, 4-16:1) + phosphatidylcholine (1-16:1, 2-16:1) <=> cardiolipin (1-16:1, 2-16:1, 3-16:1, 4-16:1) + 1-acylglycerophosphocholine (16:1) in the cytoplasm. MLCL (1-16:1, 2-16:1, 4-16:1):PC (1-16:1, 2-16:1) acyltransferase, mitochondrial membrane, encoded by TAZ1.
- monolysocardiolipin (1-16:1, 2-16:1, 4-16:1) + phosphatidylcholine (1-18:0, 2-16:1) <=> cardiolipin (1-16:1, 2-16:1, 3-16:1, 4-16:1) + 1-acylglycerophosphocholine (18:0) in the cytoplasm. MLCL (1-16:1, 2-16:1, 4-16:1):PC (1-18:0, 2-16:1) acyltransferase, mitochondrial membrane, encoded by TAZ1.
- monolysocardiolipin (1-16:1, 2-16:1, 4-16:1) + phosphatidylcholine (1-18:1, 2-16:1) <=> cardiolipin (1-16:1, 2-16:1, 3-16:1, 4-16:1) + 1-acylglycerophosphocholine (18:1) in the cytoplasm. MLCL (1-16:1, 2-16:1, 4-16:1):PC (1-18:1, 2-16:1) acyltransferase, mitochondrial membrane, encoded by TAZ1.
- monolysocardiolipin (2-16:1, 3-16:0, 4-16:1) + phosphatidylcholine (1-18:1, 2-16:1) <=> cardiolipin (1-16:1, 2-16:1, 3-16:0, 4-16:1) + 1-acylglycerophosphocholine (18:1) in the cytoplasm. MLCL (2-16:1, 3-16:0, 4-16:1):PC (1-18:1, 2-16:1) acyltransferase, mitochondrial membrane, encoded by TAZ1.
- monolysocardiolipin (2-16:1, 3-16:0, 4-16:1) + phosphatidylcholine (1-16:1, 2-16:1) <=> cardiolipin (1-16:1, 2-16:1, 3-16:0, 4-16:1) + 1-acylglycerophosphocholine (16:1) in the cytoplasm. MLCL (2-16:1, 3-16:0, 4-16:1):PC (1-16:1, 2-16:1) acyltransferase, mitochondrial membrane, encoded by TAZ1.
- monolysocardiolipin (2-16:1, 3-16:0, 4-16:1) + phosphatidylcholine (1-18:0, 2-16:1) <=> cardiolipin (1-16:1, 2-16:1, 3-16:0, 4-16:1) + 1-acylglycerophosphocholine (18:0) in the cytoplasm. MLCL (2-16:1, 3-16:0, 4-16:1):PC (1-18:0, 2-16:1) acyltransferase, mitochondrial membrane, encoded by TAZ1.
- monolysocardiolipin (2-16:1, 3-16:0, 4-16:1) + phosphatidylcholine (1-18:0, 2-18:1) <=> cardiolipin (1-18:1, 2-16:1, 3-16:0, 4-16:1) + 1-acylglycerophosphocholine (18:0) in the cytoplasm. MLCL (2-16:1, 3-16:0, 4-16:1):PC (1-18:0, 2-18:1) acyltransferase, mitochondrial membrane, encoded by TAZ1.
- H2O + cardiolipin (1-18:1, 2-16:1, 3-16:0, 4-16:1) => H+ + palmitate + monolysocardiolipin (1-18:1, 2-16:1, 4-16:1) in the cytoplasm. CL (1-18:1, 2-16:1, 3-16:0, 4-16:1) phospholipase (3-position), mitochondrial membrane, encoded by CLD1.
- monolysocardiolipin (1-18:1, 2-16:1, 4-16:1) + phosphatidylcholine (1-16:0, 2-16:1) <=> cardiolipin (1-18:1, 2-16:1, 3-16:1, 4-16:1) + 1-acylglycerophosphocholine (16:0) in the cytoplasm. MLCL (1-18:1, 2-16:1, 4-16:1):PC (1-16:0, 2-16:1) acyltransferase, mitochondrial membrane, encoded by TAZ1.
- monolysocardiolipin (2-16:1, 3-16:1, 4-16:1) + phosphatidylcholine (1-16:0, 2-18:1) <=> cardiolipin (1-18:1, 2-16:1, 3-16:1, 4-16:1) + 1-acylglycerophosphocholine (16:0) in the cytoplasm. MLCL (2-16:1, 3-16:1, 4-16:1):PC (1-16:0, 2-18:1) acyltransferase, mitochondrial membrane, encoded by TAZ1.
- monolysocardiolipin (2-16:1, 3-16:1, 4-16:1) + phosphatidylcholine (1-16:1, 2-18:1) <=> cardiolipin (1-18:1, 2-16:1, 3-16:1, 4-16:1) + 1-acylglycerophosphocholine (16:1) in the cytoplasm. MLCL (2-16:1, 3-16:1, 4-16:1):PC (1-16:1, 2-18:1) acyltransferase, mitochondrial membrane, encoded by TAZ1.
- monolysocardiolipin (2-16:1, 3-16:1, 4-16:1) + phosphatidylcholine (1-18:0, 2-18:1) <=> cardiolipin (1-18:1, 2-16:1, 3-16:1, 4-16:1) + 1-acylglycerophosphocholine (18:0) in the cytoplasm. MLCL (2-16:1, 3-16:1, 4-16:1):PC (1-18:0, 2-18:1) acyltransferase, mitochondrial membrane, encoded by TAZ1.
- monolysocardiolipin (2-16:1, 3-16:1, 4-16:1) + phosphatidylcholine (1-18:1, 2-18:1) <=> cardiolipin (1-18:1, 2-16:1, 3-16:1, 4-16:1) + 1-acylglycerophosphocholine (18:1) in the cytoplasm. MLCL (2-16:1, 3-16:1, 4-16:1):PC (1-18:1, 2-18:1) acyltransferase, mitochondrial membrane, encoded by TAZ1.
- monolysocardiolipin (1-18:1, 2-16:1, 4-16:1) + phosphatidylcholine (1-16:1, 2-16:1) <=> cardiolipin (1-18:1, 2-16:1, 3-16:1, 4-16:1) + 1-acylglycerophosphocholine (16:1) in the cytoplasm. MLCL (1-18:1, 2-16:1, 4-16:1):PC (1-16:1, 2-16:1) acyltransferase, mitochondrial membrane, encoded by TAZ1.
- monolysocardiolipin (1-18:1, 2-16:1, 4-16:1) + phosphatidylcholine (1-18:0, 2-16:1) <=> cardiolipin (1-18:1, 2-16:1, 3-16:1, 4-16:1) + 1-acylglycerophosphocholine (18:0) in the cytoplasm. MLCL (1-18:1, 2-16:1, 4-16:1):PC (1-18:0, 2-16:1) acyltransferase, mitochondrial membrane, encoded by TAZ1.
- monolysocardiolipin (1-18:1, 2-16:1, 4-16:1) + phosphatidylcholine (1-18:1, 2-16:1) <=> cardiolipin (1-18:1, 2-16:1, 3-16:1, 4-16:1) + 1-acylglycerophosphocholine (18:1) in the cytoplasm. MLCL (1-18:1, 2-16:1, 4-16:1):PC (1-18:1, 2-16:1) acyltransferase, mitochondrial membrane, encoded by TAZ1.
- monolysocardiolipin (2-16:1, 3-16:0, 4-16:1) + phosphatidylcholine (1-18:1, 2-18:1) <=> cardiolipin (1-18:1, 2-16:1, 3-16:0, 4-16:1) + 1-acylglycerophosphocholine (18:1) in the cytoplasm. MLCL (2-16:1, 3-16:0, 4-16:1):PC (1-18:1, 2-18:1) acyltransferase, mitochondrial membrane, encoded by TAZ1.
- monolysocardiolipin (2-16:1, 3-16:0, 4-16:1) + phosphatidylcholine (1-16:0, 2-18:1) <=> cardiolipin (1-18:1, 2-16:1, 3-16:0, 4-16:1) + 1-acylglycerophosphocholine (16:0) in the cytoplasm. MLCL (2-16:1, 3-16:0, 4-16:1):PC (1-16:0, 2-18:1) acyltransferase, mitochondrial membrane, encoded by TAZ1.
- monolysocardiolipin (2-16:1, 3-16:0, 4-16:1) + phosphatidylcholine (1-16:1, 2-18:1) <=> cardiolipin (1-18:1, 2-16:1, 3-16:0, 4-16:1) + 1-acylglycerophosphocholine (16:1) in the cytoplasm. MLCL (2-16:1, 3-16:0, 4-16:1):PC (1-16:1, 2-18:1) acyltransferase, mitochondrial membrane, encoded by TAZ1.
- monolysocardiolipin (2-16:1, 3-18:0, 4-16:1) + phosphatidylcholine (1-16:1, 2-16:1) <=> cardiolipin (1-16:1, 2-16:1, 3-18:0, 4-16:1) + 1-acylglycerophosphocholine (16:1) in the cytoplasm. MLCL (2-16:1, 3-18:0, 4-16:1):PC (1-16:1, 2-16:1) acyltransferase, mitochondrial membrane, encoded by TAZ1.
- H2O + cardiolipin (1-16:1, 2-16:1, 3-18:0, 4-16:1) => H+ + stearate + monolysocardiolipin (1-16:1, 2-16:1, 4-16:1) in the cytoplasm. CL (1-16:1, 2-16:1, 3-18:0, 4-16:1) phospholipase (3-position), mitochondrial membrane, encoded by CLD1.
- monolysocardiolipin (1-16:1, 2-16:1, 4-16:1) + phosphatidylcholine (1-16:0, 2-18:1) <=> cardiolipin (1-16:1, 2-16:1, 3-18:1, 4-16:1) + 1-acylglycerophosphocholine (16:0) in the cytoplasm. MLCL (1-16:1, 2-16:1, 4-16:1):PC (1-16:0, 2-18:1) acyltransferase, mitochondrial membrane, encoded by TAZ1.
- monolysocardiolipin (2-16:1, 3-18:1, 4-16:1) + phosphatidylcholine (1-16:0, 2-16:1) <=> cardiolipin (1-16:1, 2-16:1, 3-18:1, 4-16:1) + 1-acylglycerophosphocholine (16:0) in the cytoplasm. MLCL (2-16:1, 3-18:1, 4-16:1):PC (1-16:0, 2-16:1) acyltransferase, mitochondrial membrane, encoded by TAZ1.
- monolysocardiolipin (2-16:1, 3-18:1, 4-16:1) + phosphatidylcholine (1-16:1, 2-16:1) <=> cardiolipin (1-16:1, 2-16:1, 3-18:1, 4-16:1) + 1-acylglycerophosphocholine (16:1) in the cytoplasm. MLCL (2-16:1, 3-18:1, 4-16:1):PC (1-16:1, 2-16:1) acyltransferase, mitochondrial membrane, encoded by TAZ1.
- monolysocardiolipin (2-16:1, 3-18:1, 4-16:1) + phosphatidylcholine (1-18:0, 2-16:1) <=> cardiolipin (1-16:1, 2-16:1, 3-18:1, 4-16:1) + 1-acylglycerophosphocholine (18:0) in the cytoplasm. MLCL (2-16:1, 3-18:1, 4-16:1):PC (1-18:0, 2-16:1) acyltransferase, mitochondrial membrane, encoded by TAZ1.
- monolysocardiolipin (2-16:1, 3-18:1, 4-16:1) + phosphatidylcholine (1-18:1, 2-16:1) <=> cardiolipin (1-16:1, 2-16:1, 3-18:1, 4-16:1) + 1-acylglycerophosphocholine (18:1) in the cytoplasm. MLCL (2-16:1, 3-18:1, 4-16:1):PC (1-18:1, 2-16:1) acyltransferase, mitochondrial membrane, encoded by TAZ1.
- monolysocardiolipin (1-16:1, 2-16:1, 4-16:1) + phosphatidylcholine (1-16:1, 2-18:1) <=> cardiolipin (1-16:1, 2-16:1, 3-18:1, 4-16:1) + 1-acylglycerophosphocholine (16:1) in the cytoplasm. MLCL (1-16:1, 2-16:1, 4-16:1):PC (1-16:1, 2-18:1) acyltransferase, mitochondrial membrane, encoded by TAZ1.
- monolysocardiolipin (1-16:1, 2-16:1, 4-16:1) + phosphatidylcholine (1-18:0, 2-18:1) <=> cardiolipin (1-16:1, 2-16:1, 3-18:1, 4-16:1) + 1-acylglycerophosphocholine (18:0) in the cytoplasm. MLCL (1-16:1, 2-16:1, 4-16:1):PC (1-18:0, 2-18:1) acyltransferase, mitochondrial membrane, encoded by TAZ1.
- monolysocardiolipin (1-16:1, 2-16:1, 4-16:1) + phosphatidylcholine (1-18:1, 2-18:1) <=> cardiolipin (1-16:1, 2-16:1, 3-18:1, 4-16:1) + 1-acylglycerophosphocholine (18:1) in the cytoplasm. MLCL (1-16:1, 2-16:1, 4-16:1):PC (1-18:1, 2-18:1) acyltransferase, mitochondrial membrane, encoded by TAZ1.
- monolysocardiolipin (2-16:1, 3-18:0, 4-16:1) + phosphatidylcholine (1-18:1, 2-16:1) <=> cardiolipin (1-16:1, 2-16:1, 3-18:0, 4-16:1) + 1-acylglycerophosphocholine (18:1) in the cytoplasm. MLCL (2-16:1, 3-18:0, 4-16:1):PC (1-18:1, 2-16:1) acyltransferase, mitochondrial membrane, encoded by TAZ1.
- monolysocardiolipin (2-16:1, 3-18:0, 4-16:1) + phosphatidylcholine (1-16:0, 2-16:1) <=> cardiolipin (1-16:1, 2-16:1, 3-18:0, 4-16:1) + 1-acylglycerophosphocholine (16:0) in the cytoplasm. MLCL (2-16:1, 3-18:0, 4-16:1):PC (1-16:0, 2-16:1) acyltransferase, mitochondrial membrane, encoded by TAZ1.
- monolysocardiolipin (2-16:1, 3-18:0, 4-16:1) + phosphatidylcholine (1-18:0, 2-16:1) <=> cardiolipin (1-16:1, 2-16:1, 3-18:0, 4-16:1) + 1-acylglycerophosphocholine (18:0) in the cytoplasm. MLCL (2-16:1, 3-18:0, 4-16:1):PC (1-18:0, 2-16:1) acyltransferase, mitochondrial membrane, encoded by TAZ1.
- monolysocardiolipin (2-16:1, 3-18:0, 4-16:1) + phosphatidylcholine (1-18:0, 2-18:1) <=> cardiolipin (1-18:1, 2-16:1, 3-18:0, 4-16:1) + 1-acylglycerophosphocholine (18:0) in the cytoplasm. MLCL (2-16:1, 3-18:0, 4-16:1):PC (1-18:0, 2-18:1) acyltransferase, mitochondrial membrane, encoded by TAZ1.
- H2O + cardiolipin (1-18:1, 2-16:1, 3-18:0, 4-16:1) => H+ + stearate + monolysocardiolipin (1-18:1, 2-16:1, 4-16:1) in the cytoplasm. CL (1-18:1, 2-16:1, 3-18:0, 4-16:1) phospholipase (3-position), mitochondrial membrane, encoded by CLD1.
- monolysocardiolipin (1-18:1, 2-16:1, 4-16:1) + phosphatidylcholine (1-16:0, 2-18:1) <=> cardiolipin (1-18:1, 2-16:1, 3-18:1, 4-16:1) + 1-acylglycerophosphocholine (16:0) in the cytoplasm. MLCL (1-18:1, 2-16:1, 4-16:1):PC (1-16:0, 2-18:1) acyltransferase, mitochondrial membrane, encoded by TAZ1.
- monolysocardiolipin (2-16:1, 3-18:1, 4-16:1) + phosphatidylcholine (1-16:0, 2-18:1) <=> cardiolipin (1-18:1, 2-16:1, 3-18:1, 4-16:1) + 1-acylglycerophosphocholine (16:0) in the cytoplasm. MLCL (2-16:1, 3-18:1, 4-16:1):PC (1-16:0, 2-18:1) acyltransferase, mitochondrial membrane, encoded by TAZ1.
- monolysocardiolipin (2-16:1, 3-18:1, 4-16:1) + phosphatidylcholine (1-16:1, 2-18:1) <=> cardiolipin (1-18:1, 2-16:1, 3-18:1, 4-16:1) + 1-acylglycerophosphocholine (16:1) in the cytoplasm. MLCL (2-16:1, 3-18:1, 4-16:1):PC (1-16:1, 2-18:1) acyltransferase, mitochondrial membrane, encoded by TAZ1.
- monolysocardiolipin (2-16:1, 3-18:1, 4-16:1) + phosphatidylcholine (1-18:0, 2-18:1) <=> cardiolipin (1-18:1, 2-16:1, 3-18:1, 4-16:1) + 1-acylglycerophosphocholine (18:0) in the cytoplasm. MLCL (2-16:1, 3-18:1, 4-16:1):PC (1-18:0, 2-18:1) acyltransferase, mitochondrial membrane, encoded by TAZ1.
- monolysocardiolipin (2-16:1, 3-18:1, 4-16:1) + phosphatidylcholine (1-18:1, 2-18:1) <=> cardiolipin (1-18:1, 2-16:1, 3-18:1, 4-16:1) + 1-acylglycerophosphocholine (18:1) in the cytoplasm. MLCL (2-16:1, 3-18:1, 4-16:1):PC (1-18:1, 2-18:1) acyltransferase, mitochondrial membrane, encoded by TAZ1.
- monolysocardiolipin (1-18:1, 2-16:1, 4-16:1) + phosphatidylcholine (1-16:1, 2-18:1) <=> cardiolipin (1-18:1, 2-16:1, 3-18:1, 4-16:1) + 1-acylglycerophosphocholine (16:1) in the cytoplasm. MLCL (1-18:1, 2-16:1, 4-16:1):PC (1-16:1, 2-18:1) acyltransferase, mitochondrial membrane, encoded by TAZ1.
- monolysocardiolipin (1-18:1, 2-16:1, 4-16:1) + phosphatidylcholine (1-18:0, 2-18:1) <=> cardiolipin (1-18:1, 2-16:1, 3-18:1, 4-16:1) + 1-acylglycerophosphocholine (18:0) in the cytoplasm. MLCL (1-18:1, 2-16:1, 4-16:1):PC (1-18:0, 2-18:1) acyltransferase, mitochondrial membrane, encoded by TAZ1.
- monolysocardiolipin (1-18:1, 2-16:1, 4-16:1) + phosphatidylcholine (1-18:1, 2-18:1) <=> cardiolipin (1-18:1, 2-16:1, 3-18:1, 4-16:1) + 1-acylglycerophosphocholine (18:1) in the cytoplasm. MLCL (1-18:1, 2-16:1, 4-16:1):PC (1-18:1, 2-18:1) acyltransferase, mitochondrial membrane, encoded by TAZ1.
- monolysocardiolipin (2-16:1, 3-18:0, 4-16:1) + phosphatidylcholine (1-18:1, 2-18:1) <=> cardiolipin (1-18:1, 2-16:1, 3-18:0, 4-16:1) + 1-acylglycerophosphocholine (18:1) in the cytoplasm. MLCL (2-16:1, 3-18:0, 4-16:1):PC (1-18:1, 2-18:1) acyltransferase, mitochondrial membrane, encoded by TAZ1.
- monolysocardiolipin (2-16:1, 3-18:0, 4-16:1) + phosphatidylcholine (1-16:0, 2-18:1) <=> cardiolipin (1-18:1, 2-16:1, 3-18:0, 4-16:1) + 1-acylglycerophosphocholine (16:0) in the cytoplasm. MLCL (2-16:1, 3-18:0, 4-16:1):PC (1-16:0, 2-18:1) acyltransferase, mitochondrial membrane, encoded by TAZ1.
- monolysocardiolipin (2-16:1, 3-18:0, 4-16:1) + phosphatidylcholine (1-16:1, 2-18:1) <=> cardiolipin (1-18:1, 2-16:1, 3-18:0, 4-16:1) + 1-acylglycerophosphocholine (16:1) in the cytoplasm. MLCL (2-16:1, 3-18:0, 4-16:1):PC (1-16:1, 2-18:1) acyltransferase, mitochondrial membrane, encoded by TAZ1.
- monolysocardiolipin (2-16:1, 3-16:0, 4-18:1) + phosphatidylcholine (1-16:1, 2-16:1) <=> cardiolipin (1-16:1, 2-16:1, 3-16:0, 4-18:1) + 1-acylglycerophosphocholine (16:1) in the cytoplasm. MLCL (2-16:1, 3-16:0, 4-18:1):PC (1-16:1, 2-16:1) acyltransferase, mitochondrial membrane, encoded by TAZ1.
- H2O + cardiolipin (1-16:1, 2-16:1, 3-16:0, 4-18:1) => H+ + palmitate + monolysocardiolipin (1-16:1, 2-16:1, 4-18:1) in the cytoplasm. CL (1-16:1, 2-16:1, 3-16:0, 4-18:1) phospholipase (3-position), mitochondrial membrane, encoded by CLD1.
- monolysocardiolipin (1-16:1, 2-16:1, 4-18:1) + phosphatidylcholine (1-16:0, 2-16:1) <=> cardiolipin (1-16:1, 2-16:1, 3-16:1, 4-18:1) + 1-acylglycerophosphocholine (16:0) in the cytoplasm. MLCL (1-16:1, 2-16:1, 4-18:1):PC (1-16:0, 2-16:1) acyltransferase, mitochondrial membrane, encoded by TAZ1.
- monolysocardiolipin (2-16:1, 3-16:1, 4-18:1) + phosphatidylcholine (1-16:0, 2-16:1) <=> cardiolipin (1-16:1, 2-16:1, 3-16:1, 4-18:1) + 1-acylglycerophosphocholine (16:0) in the cytoplasm. MLCL (2-16:1, 3-16:1, 4-18:1):PC (1-16:0, 2-16:1) acyltransferase, mitochondrial membrane, encoded by TAZ1.
- monolysocardiolipin (2-16:1, 3-16:1, 4-18:1) + phosphatidylcholine (1-16:1, 2-16:1) <=> cardiolipin (1-16:1, 2-16:1, 3-16:1, 4-18:1) + 1-acylglycerophosphocholine (16:1) in the cytoplasm. MLCL (2-16:1, 3-16:1, 4-18:1):PC (1-16:1, 2-16:1) acyltransferase, mitochondrial membrane, encoded by TAZ1.
- monolysocardiolipin (2-16:1, 3-16:1, 4-18:1) + phosphatidylcholine (1-18:0, 2-16:1) <=> cardiolipin (1-16:1, 2-16:1, 3-16:1, 4-18:1) + 1-acylglycerophosphocholine (18:0) in the cytoplasm. MLCL (2-16:1, 3-16:1, 4-18:1):PC (1-18:0, 2-16:1) acyltransferase, mitochondrial membrane, encoded by TAZ1.
- monolysocardiolipin (2-16:1, 3-16:1, 4-18:1) + phosphatidylcholine (1-18:1, 2-16:1) <=> cardiolipin (1-16:1, 2-16:1, 3-16:1, 4-18:1) + 1-acylglycerophosphocholine (18:1) in the cytoplasm. MLCL (2-16:1, 3-16:1, 4-18:1):PC (1-18:1, 2-16:1) acyltransferase, mitochondrial membrane, encoded by TAZ1.
- monolysocardiolipin (1-16:1, 2-16:1, 4-18:1) + phosphatidylcholine (1-16:1, 2-16:1) <=> cardiolipin (1-16:1, 2-16:1, 3-16:1, 4-18:1) + 1-acylglycerophosphocholine (16:1) in the cytoplasm. MLCL (1-16:1, 2-16:1, 4-18:1):PC (1-16:1, 2-16:1) acyltransferase, mitochondrial membrane, encoded by TAZ1.
- monolysocardiolipin (1-16:1, 2-16:1, 4-18:1) + phosphatidylcholine (1-18:0, 2-16:1) <=> cardiolipin (1-16:1, 2-16:1, 3-16:1, 4-18:1) + 1-acylglycerophosphocholine (18:0) in the cytoplasm. MLCL (1-16:1, 2-16:1, 4-18:1):PC (1-18:0, 2-16:1) acyltransferase, mitochondrial membrane, encoded by TAZ1.
- monolysocardiolipin (1-16:1, 2-16:1, 4-18:1) + phosphatidylcholine (1-18:1, 2-16:1) <=> cardiolipin (1-16:1, 2-16:1, 3-16:1, 4-18:1) + 1-acylglycerophosphocholine (18:1) in the cytoplasm. MLCL (1-16:1, 2-16:1, 4-18:1):PC (1-18:1, 2-16:1) acyltransferase, mitochondrial membrane, encoded by TAZ1.
- monolysocardiolipin (2-16:1, 3-16:0, 4-18:1) + phosphatidylcholine (1-18:1, 2-16:1) <=> cardiolipin (1-16:1, 2-16:1, 3-16:0, 4-18:1) + 1-acylglycerophosphocholine (18:1) in the cytoplasm. MLCL (2-16:1, 3-16:0, 4-18:1):PC (1-18:1, 2-16:1) acyltransferase, mitochondrial membrane, encoded by TAZ1.
- monolysocardiolipin (2-16:1, 3-16:0, 4-18:1) + phosphatidylcholine (1-16:0, 2-16:1) <=> cardiolipin (1-16:1, 2-16:1, 3-16:0, 4-18:1) + 1-acylglycerophosphocholine (16:0) in the cytoplasm. MLCL (2-16:1, 3-16:0, 4-18:1):PC (1-16:0, 2-16:1) acyltransferase, mitochondrial membrane, encoded by TAZ1.